Pentose and glucuronate interconversions in Halomonas
Subsystem of HalomonasModelFBC (EnuhBlaise/Halomonas-elongata-Genome-Scale-Model), a genome-scale metabolic model of Halomonas. It holds 3 reactions and 2 genes.
The model file names no subsystems; reactions are grouped by the subsystem or pathway that their identifiers have in BiGG, VMH, KEGG or MetaCyc, so a group may be only a fragment of its pathway.

- H+ [extracellular space] + Ribitol [extracellular space] => H+ [cytosol] + Ribitol [cytosol]. Ribitol transport in via proton symporter, no gene assigned.
- NAD+ + Ribitol <=> H+ + NADH + D-Ribulose in the cytosol. Ribitol dehydrogenase (EC 1.1.1.56), encoded by fig_2745_489_peg_3214.
- ATP + D-Ribulose => ADP + H+ + D-Ribulose 5-phosphate in the cytosol. RBK Dr (EC 2.7.1.16, 2.7.1.47), encoded by fig_2745_489_peg_1730.

Genes: fig_2745_489_peg_1730, fig_2745_489_peg_3214